Lipoic acid metabolism - Klebsiella pneumoniae subsp. pneumoniae KPNIH31
KEGG pathway kpy00785
Organism: Klebsiella pneumoniae subsp. pneumoniae KPNIH31 (Prokaryotes > Bacteria > Enterobacteria > Klebsiella)
The steps and any description are KEGG's general ones. This genome's genes are matched to them by orthology.
Class: Metabolism > Metabolism of cofactors and vitamins

[Pyruvate oxidation, pyruvate => acetyl-CoA (module M00307, complete in this genome)]
(1) Pyruvate + Thiamin diphosphate => 2-(alpha-Hydroxyethyl)thiamine diphosphate. Pyruvate + Thiamin diphosphate <=> 2-(alpha-Hydroxyethyl)thiamine diphosphate + CO2 (R00014, EC 1.2.4.1). Catalysed by pyruvate dehydrogenase E1 component: aceE (KPNIH31_03590).
(2) 2-(alpha-Hydroxyethyl)thiamine diphosphate + Enzyme N6-(lipoyl)lysine <=> [Dihydrolipoyllysine-residue acetyltransferase] S-acetyldihydrolipoyllysine + Thiamin diphosphate (R03270, EC 1.2.4.1). Catalysed by pyruvate dehydrogenase E1 component: aceE.
(3) [Dihydrolipoyllysine-residue acetyltransferase] S-acetyldihydrolipoyllysine => Acetyl-CoA + Enzyme N6-(dihydrolipoyl)lysine. Acetyl-CoA + Enzyme N6-(dihydrolipoyl)lysine <=> CoA + [Dihydrolipoyllysine-residue acetyltransferase] S-acetyldihydrolipoyllysine (R02569, EC 2.3.1.12). Catalysed by pyruvate dehydrogenase E2 component (dihydrolipoyllysine-residue acetyltransferase): KPNIH31_02795, aceF (KPNIH31_03585).
* Alternative to steps 1-3: Pyruvate => Acetyl-CoA. Pyruvate + CoA + NAD+ <=> Acetyl-CoA + CO2 + NADH + H+ (R00209, EC 1.2.1.104). Catalysed by pyruvate dehydrogenase E1 component: aceE; dihydrolipoyl dehydrogenase: KPNIH31_02800, KPNIH31_03580; pyruvate dehydrogenase E2 component (dihydrolipoyllysine-residue acetyltransferase): KPNIH31_02795, aceF. Alternatively: 2 Reduced ferredoxin + Acetyl-CoA + CO2 + 2 H+ <=> 2 Oxidized ferredoxin + Pyruvate + CoA (R01196, EC 1.2.7.1). Catalysed by pyruvate-ferredoxin/flavodoxin oxidoreductase: KPNIH31_11280. Alternatively: Pyruvate + CoA + Oxidized flavodoxin <=> Acetyl-CoA + CO2 + Reduced flavodoxin (R10866, EC 1.2.8.1). Catalysed by pyruvate-ferredoxin/flavodoxin oxidoreductase: KPNIH31_11280.
(4) Enzyme N6-(dihydrolipoyl)lysine <=> Enzyme N6-(lipoyl)lysine. Enzyme N6-(dihydrolipoyl)lysine + NAD+ <=> Enzyme N6-(lipoyl)lysine + NADH + H+ (R07618, EC 1.8.1.4). Catalysed by dihydrolipoyl dehydrogenase: KPNIH31_02800, KPNIH31_03580.

[Lipoic acid biosynthesis, plants and bacteria, octanoyl-ACP => dihydrolipoyl-E2/H (module M00881, complete in this genome)]
(1) Octanoyl-[acp] => [Lipoyl-carrier protein E2]-N6-octanoyl-L-lysine. Octanoyl-[acp] + Lipoyl-carrier protein E2 <=> [Lipoyl-carrier protein E2]-N6-octanoyl-L-lysine + Acyl-carrier protein (R12427, EC 2.3.1.181). Catalysed by lipoyl(octanoyl) transferase: KPNIH31_07570.
(2) [Lipoyl-carrier protein E2]-N6-octanoyl-L-lysine => Enzyme N6-(dihydrolipoyl)lysine. [Lipoyl-carrier protein E2]-N6-octanoyl-L-lysine + [Fe-S] cluster scaffold protein carrying a [4Fe-4S]2+ cluster + 2 S-Adenosyl-L-methionine + 2 Reduced [2Fe-2S] ferredoxin + 8 H+ <=> Enzyme N6-(dihydrolipoyl)lysine + [Fe-S] cluster scaffold protein + 2 Hydrogen sulfide + 4 Fe2+ + 2 L-Methionine + 2 5'-Deoxyadenosine + 2 Oxidized [2Fe-2S] ferredoxin (R12423, EC 2.8.1.8). Catalysed by lipoyl synthase: KPNIH31_07560.
(3) From the substrate of step 1: Octanoyl-[acp] => [Glycine cleavage system H]-N6-octanoyl-L-lysine. Octanoyl-[acp] + Glycine cleavage system H <=> [Glycine cleavage system H]-N6-octanoyl-L-lysine + Acyl-carrier protein (R12428, EC 2.3.1.181). Catalysed by lipoyl(octanoyl) transferase: KPNIH31_07570.
(4) [Glycine cleavage system H]-N6-octanoyl-L-lysine => Dihydrolipoylprotein. [Glycine cleavage system H]-N6-octanoyl-L-lysine + [Fe-S] cluster scaffold protein carrying a [4Fe-4S]2+ cluster + 2 S-Adenosyl-L-methionine + 2 Reduced [2Fe-2S] ferredoxin + 8 H+ <=> Dihydrolipoylprotein + [Fe-S] cluster scaffold protein + 2 Hydrogen sulfide + 4 Fe2+ + 2 L-Methionine + 2 5'-Deoxyadenosine + 2 Oxidized [2Fe-2S] ferredoxin (R12424, EC 2.8.1.8). Catalysed by lipoyl synthase: KPNIH31_07560.

[Glycine cleavage system (module M00621, complete in this genome)]
(1) Glycine + Lipoylprotein <=> [Protein]-S8-aminomethyldihydrolipoyllysine + CO2 (R03425, EC 1.4.4.2). Catalysed by glycine cleavage system P protein (glycine dehydrogenase): KPNIH31_21430.
(2) [Protein]-S8-aminomethyldihydrolipoyllysine + Tetrahydrofolate <=> Dihydrolipoylprotein + 5,10-Methylenetetrahydrofolate + Ammonia (R04125, EC 2.1.2.10). Catalysed by glycine cleavage system T protein (aminomethyltransferase): gcvT (KPNIH31_21440).
(3) Dihydrolipoylprotein <=> Lipoylprotein. Dihydrolipoylprotein + NAD+ <=> Lipoylprotein + NADH + H+ (R03815, EC 1.8.1.4). Catalysed by dihydrolipoyl dehydrogenase: KPNIH31_02800, KPNIH31_03580.
(4) From the substrate of step 2: Glycine + Tetrahydrofolate => Ammonia + 5,10-Methylenetetrahydrofolate. Glycine + Tetrahydrofolate + NAD+ <=> 5,10-Methylenetetrahydrofolate + Ammonia + CO2 + NADH + H+ (R01221, EC 1.4.1.27). Catalysed by glycine cleavage system P protein (glycine dehydrogenase): KPNIH31_21430; dihydrolipoyl dehydrogenase: KPNIH31_02800, KPNIH31_03580; glycine cleavage system T protein (aminomethyltransferase): gcvT; glycine cleavage system H protein: KPNIH31_21435.

[Further reactions]
* 2-Oxoglutarate + Thiamin diphosphate => 3-Carboxy-1-hydroxypropyl-ThPP. 2-Oxoglutarate + Thiamin diphosphate <=> 3-Carboxy-1-hydroxypropyl-ThPP + CO2 (R00621, EC 1.2.4.2). Catalysed by 2-oxoglutarate dehydrogenase E1 component: KPNIH31_07940.
* 3-Carboxy-1-hydroxypropyl-ThPP + Enzyme N6-(lipoyl)lysine <=> [Dihydrolipoyllysine-residue succinyltransferase] S-succinyldihydrolipoyllysine + Thiamin diphosphate (R03316, EC 1.2.4.2). Catalysed by 2-oxoglutarate dehydrogenase E1 component: KPNIH31_07940.
* [Dihydrolipoyllysine-residue succinyltransferase] S-glutaryldihydrolipoyllysine => Enzyme N6-(dihydrolipoyl)lysine + Glutaryl-CoA. Glutaryl-CoA + Enzyme N6-(dihydrolipoyl)lysine <=> CoA + [Dihydrolipoyllysine-residue succinyltransferase] S-glutaryldihydrolipoyllysine (R02571, EC 2.3.1.61). Catalysed by 2-oxoglutarate dehydrogenase E2 component (dihydrolipoamide succinyltransferase): KPNIH31_07945.
* [Dihydrolipoyllysine-residue succinyltransferase] S-succinyldihydrolipoyllysine => Succinyl-CoA + Enzyme N6-(dihydrolipoyl)lysine. Succinyl-CoA + Enzyme N6-(dihydrolipoyl)lysine <=> CoA + [Dihydrolipoyllysine-residue succinyltransferase] S-succinyldihydrolipoyllysine (R02570, EC 2.3.1.61). Catalysed by 2-oxoglutarate dehydrogenase E2 component (dihydrolipoamide succinyltransferase): KPNIH31_07945.
* (R)-Lipoate => Lipoyl-AMP. ATP + (R)-Lipoate <=> Diphosphate + Lipoyl-AMP (R07770, EC 6.3.1.20). Catalysed by lipoate---protein ligase: lplA (KPNIH31_04320).
* Octanoic acid => [Lipoyl-carrier protein E2]-N6-octanoyl-L-lysine. ATP + Octanoic acid + Lipoyl-carrier protein E2 <=> [Lipoyl-carrier protein E2]-N6-octanoyl-L-lysine + AMP + Diphosphate (R12429, EC 6.3.1.20). Catalysed by lipoate---protein ligase: lplA.
* (R)-Lipoate => Lipoylprotein. ATP + (R)-Lipoate + Glycine cleavage system H <=> Lipoylprotein + AMP + Diphosphate (R12433, EC 6.3.1.20). Catalysed by lipoate---protein ligase: lplA.
* Dihydrolipoate => Dihydrolipoyl-AMP. ATP + Dihydrolipoate <=> Dihydrolipoyl-AMP + Diphosphate (R12434). Catalysed by lipoate---protein ligase: lplA.
* (R)-Lipoate => Enzyme N6-(lipoyl)lysine. ATP + (R)-Lipoate + Lipoyl-carrier protein E2 <=> Enzyme N6-(lipoyl)lysine + AMP + Diphosphate (R12449, EC 6.3.1.20). Catalysed by lipoate---protein ligase: lplA.

[Modules complete in this genome]
* Glycine cleavage system (M00621)
* Pyruvate oxidation, pyruvate => acetyl-CoA (M00307)
* Lipoic acid biosynthesis, plants and bacteria, octanoyl-ACP => dihydrolipoyl-E2/H (M00881)
